One subsystem of Pseudomonas putida KT2440 (brsynth/rptools), a genome-scale metabolic model of Pseudomonas putida KT2440: 3 reactions and 4 genes.

reaction | equation | compartment | EC | gene rule | PMID
R2460D271 | H2O + (2E)-butenoyl-CoA <=> (3S)-hydroxybutanoyl-CoA | cytoplasm | 4.2.1.150, 4.2.1.17, 4.2.1.55 | FADB_PSEPK or Q88KS2_PSEPK | -
RDE884053 | (3S)-hydroxybutanoyl-CoA + NAD(+) => H(+) + NADH + acetoacetyl-CoA | cytoplasm | 1.1.1.35 | FADB_PSEPK or Q88KS5_PSEPK | -
RFE00B6AA | H(+) + NADH + acetoacetate <=> (R)-3-hydroxybutanoate + NAD(+) | cytoplasm | 1.1.1.30 | Q88IC6_PSEPK | -

Genes: FADB_PSEPK, Q88KS2_PSEPK, Q88KS5_PSEPK, Q88IC6_PSEPK

Subsystem: seed:Polyhydroxybutyrate metabolism/Hydroxybutanoyloxybutanoate to Acetoacetate